Novobiocin biosynthesis in Brucella abortus (strain S19)
Subsystem of Path2Models BMID000000140837, a genome-scale metabolic model of Brucella abortus (strain S19). It holds 2 reactions and 4 genes.
The model assigns no subsystems; reactions are grouped by the KEGG pathway of their KEGG reaction, so a group may be only a fragment of its pathway. Arrows are two-way because the pipeline did not curate directions.

- 2-oxoglutarate + L-tyrosine zwitterion <=> 3-(4-hydroxyphenyl)pyruvate + L-glutamate in the intracellular. L-tyrosine:2-oxoglutarate aminotransferase (EC 2.6.1.1, 2.6.1.5, 2.6.1.57, 2.6.1.9), encoded by BAbS19_I14120 or BAbS19_I06160 or BAbS19_I18660. KEGG R00734.
- prephenate + NAD(+) <=> NADH(2-) + CO(2) + 3-(4-hydroxyphenyl)pyruvate in the intracellular. Prephenate:NAD+ oxidoreductase(decarboxylating) (EC 1.3.1.12, 1.3.1.43, 1.3.1.52), encoded by BAbS19_I18670. KEGG R01728.

Genes: BAbS19_I14120, BAbS19_I06160, BAbS19_I18660, BAbS19_I18670